bc1011 (lanl/metconsin): Transport, extracellular
Organism: an organism or community that the file does not name
23 reactions and 3 genes.
The model file names no subsystems; reactions are grouped by the subsystem or pathway that their identifiers have in BiGG, VMH, KEGG or MetaCyc, so a group may be only a fragment of its pathway.

1. Proton sodium antiport (rxn05209_c0)
   H+ [cytosol] + Na+ [extracellular space] ⇌ H+ [extracellular space] + Na+ [cytosol]
   Genes: KMGCBKHC_04581

2. O2 transport via diffusion (rxn05468_c0)
   O2 [extracellular space] → O2 [cytosol]

3. acetate reversible transport via proton symport (rxn05488_c0), EC 2.A.1.13.-
   Acetate [cytosol] + H+ [cytosol] → H+ [extracellular space] + Acetate [extracellular space]

4. glycine transport in/out via proton symport (rxn05582_c0), EC 2.A.3.1.-
   Glycine [extracellular space] + H+ [extracellular space] ⇌ Glycine [cytosol] + H+ [cytosol]
   Genes: KMGCBKHC_03435

5. Methanol diffusion (rxn10570_c0)
   Methanol [extracellular space] ⇌ Methanol [cytosol]

6. adenine transport in via proton symport (rxn05491_c0)
   H+ [extracellular space] + Adenine [extracellular space] ⇌ H+ [cytosol] + Adenine [cytosol]
   Genes: KMGCBKHC_03894

7. L-glutamine reversible transport via proton symport (rxn09678_c0)
   H+ [extracellular space] + L-Glutamine [extracellular space] ⇌ H+ [cytosol] + L-Glutamine [cytosol]

8. Thiamine transporter (rxn09657_c0)
   H+ [extracellular space] + Thiamin [extracellular space] ⇌ H+ [cytosol] + Thiamin [cytosol]

9. spermidine transport in via proton antiport (rxn05652_c0)
   H+ [extracellular space] + Spermidine [cytosol] ⇌ H+ [cytosol] + Spermidine [extracellular space]

10. Biotin uptake (rxn09693_c0)
   BIOT [extracellular space] + H+ [extracellular space] ⇌ H+ [cytosol] + BIOT [cytosol]

11. Pantothenate reversible transport via proton symport (rxn05308_c0)
   PAN [extracellular space] + H+ [extracellular space] ⇌ PAN [cytosol] + H+ [cytosol]

12. L-cysteine reversible transport via proton symport (rxn09690_c0)
   L-Cysteine [extracellular space] + H+ [extracellular space] ⇌ L-Cysteine [cytosol] + H+ [cytosol]

13. S-adenosylmethionine permease SAM3 (rxn09696_c0)
   S-Adenosyl-L-methionine [extracellular space] + H+ [extracellular space] ⇌ H+ [cytosol] + S-Adenosyl-L-methionine [cytosol]

14. HISt2 (rxn05299_c0)
   L-Histidine [extracellular space] + H+ [extracellular space] ⇌ H+ [cytosol] + L-Histidine [cytosol]

15. L-methionine reversible transport via proton symport (rxn09672_c0)
   L-Methionine [extracellular space] + H+ [extracellular space] ⇌ H+ [cytosol] + L-Methionine [cytosol]

16. ARGt2 (rxn05303_c0)
   L-Arginine [extracellular space] + H+ [extracellular space] ⇌ H+ [cytosol] + L-Arginine [cytosol]

17. Nicotinate transport (Plasma membrane) (rxn05310_c0)
   Niacin [extracellular space] ⇌ Niacin [cytosol]

18. Branched chain amino acid:H+ symporter (Isoleucine) (rxn05244_c0)
   L-Isoleucine [extracellular space] + H+ [extracellular space] ⇌ H+ [cytosol] + L-Isoleucine [cytosol]

19. dTTP reversible uniport (rxn09686_c0)
   TTP [extracellular space] → TTP [cytosol]

20. cobalt (Co+2) transport out via proton antiport (periplasm) (rxn08240_c0)
   H+ [cytosol] + Co2+ [extracellular space] → Co2+ [cytosol] + H+ [extracellular space]

21. NADP transporter (rxn13360_c0)
   NADP [extracellular space] → NADP [cytosol]

22. GABA-specific permease (rxn09702_c0)
   H+ [extracellular space] + 5-Aminolevulinate [extracellular space] → H+ [cytosol] + 5-Aminolevulinate [cytosol]

23. deoxyguanosine transport in via proton symport (periplasm) (rxn08323_c0)
   Deoxyguanosine [extracellular space] + H+ [extracellular space] → Deoxyguanosine [cytosol] + H+ [cytosol]